Phenylobacterium-zucineum (paromita98/RECONSTRUCTION-OF-GENOME-SCALE-METABOLIC-MODEL), a genome-scale metabolic model of Phenylobacterium zucineum: subsystems with one or two reactions (part 5 of 5)

1. Taurine, 2-oxoglutarate:O2 oxidoreductase (sulfite-forming), EC 1.14.11.17
   O2 + 2-Oxoglutarate + Taurine => CO2 + Succinate + Sulfite + Aminoacetaldehyde  (cytosol)
Subsystem: taurine degradation IV

1. 9H-carbazole,NADH:oxygen oxidoreductase (2,3-hydroxylating), EC 1.14.12.22
   H+ + O2 + NADH + Carbazole => NAD + 2'-Aminobiphenyl-2,3-diol  (cytosol)
   Genes: NC_011144_1_211744_212961
Subsystem: carbazole degradation

1. 4-amino-4-deoxychorismate pyruvate-lyase, EC 4.1.3.38
   ADC => Pyruvate + H+ + ABEE  (cytosol)
   Genes: NC_011144_1_2718428_2720056
Subsystem: 4-aminobenzoate biosynthesis II

1. D-sorbitol-6-phosphate:NAD 2-oxidoreductase, EC 1.1.1.140
   NAD + Sorbitol 6-phosphate <=> H+ + NADH + D-fructose-6-phosphate  (cytosol)
2. D-Mannitol-1-phosphate:NAD+ 5-oxidoreductase, EC 1.1.1.140
   NAD + D-mannitol-1-phosphate <=> H+ + NADH + 6-O-phosphonato-beta-D-fructofuranose  (cytosol)
Subsystem: L-sorbose degradation

1. D-sorbitol-6-phosphate:NAD 2-oxidoreductase, EC 1.1.1.140
   NAD + Sorbitol 6-phosphate <=> H+ + NADH + D-fructose-6-phosphate  (cytosol)
2. D-Mannitol-1-phosphate:NAD+ 5-oxidoreductase, EC 1.1.1.140
   NAD + D-mannitol-1-phosphate <=> H+ + NADH + 6-O-phosphonato-beta-D-fructofuranose  (cytosol)
Subsystem: D-sorbitol degradation II

1. rxn03894, EC 2.5.1.39
   4-Hydroxybenzoate + all-trans-Hexaprenyl diphosphate => H+ + PPi + 3-Hexaprenyl-4-hydroxybenzoate  (cytosol)
2. solanesyl-diphosphate:4-hydroxybenzoate nonaprenyltransferase, EC 2.5.1.39
   4-Hydroxybenzoate + Solanesyl diphosphate => H+ + PPi + Nonaprenyl-4-hydroxybenzoate  (cytosol)
Subsystem: plastoquinol-9 biosynthesis II

1. N,N,N-trimethylamine,NADPH:oxygen oxidoreductase (N-oxide-forming), EC 1.14.13.8, 1.13.12.11
   O2 + NADH + (CH3)3N => H2O + NAD + (CH3)3NO  (cytosol)
   Genes: NC_011144_1_835441_834233
Subsystem: trimethylamine degradation

1. N,N,N-trimethylamine,NADPH:oxygen oxidoreductase (N-oxide-forming), EC 1.14.13.8, 1.13.12.11
   O2 + NADH + (CH3)3N => H2O + NAD + (CH3)3NO  (cytosol)
   Genes: NC_011144_1_835441_834233
Subsystem: PWY-8292

1. D-glycero-beta-D-manno-heptose-7-phosphate aldose-ketose-isomerase, EC 5.3.1.28
   Sedoheptulose7-phosphate <=> D-Glycero-D-manno-heptose7-phosphate  (cytosol)
Subsystem: GDP-D-glycero-alpha-D-manno-heptose biosynthesis

1. taurine:pyruvate aminotransferase, EC 2.6.1.77
   Pyruvate + Taurine <=> L-Alanine + Sulfoacetaldehyde  (cytosol)
Subsystem: taurine degradation I

1. vanillin:NAD oxidoreductase, EC 1.2.1.67
   H2O + NAD + Vanillin => 2 H+ + NADH + Vanillate  (cytosol)
   Genes: NC_011144_1_2233684_2232263
2. Vanillin: NAD oxidoreductase (34dhbald), EC 1.2.1.67
   H2O + NAD + Protocatechualdehyde <=> H+ + NADH + Protocatechuate  (cytosol)
   Genes: NC_011144_1_2233684_2232263
Subsystem: vanillin and vanillate degradation I

1. vanillin:NAD oxidoreductase, EC 1.2.1.67
   H2O + NAD + Vanillin => 2 H+ + NADH + Vanillate  (cytosol)
   Genes: NC_011144_1_2233684_2232263
2. Vanillin: NAD oxidoreductase (34dhbald), EC 1.2.1.67
   H2O + NAD + Protocatechualdehyde <=> H+ + NADH + Protocatechuate  (cytosol)
   Genes: NC_011144_1_2233684_2232263
Subsystem: vanillin and vanillate degradation II

1. sulfopyruvate carboxy-lyase, EC 4.1.1.79
   H+ + 3-Sulfopyruvate => CO2 + Sulfoacetaldehyde  (cytosol)
   Genes: NC_011144_1_3327385_3328374
Subsystem: coenzyme M biosynthesis I

1. UDP-6-sulfo-6-deoxyglucose sulfohydrolase, EC 3.13.1.1
   UDP-glucose + Sulfite => H2O + UDP-6-sulfoquinovose  (cytosol)
   Genes: NC_011144_1_3387871_3389034
Subsystem: sulfoquinovosyl diacylglycerol biosynthesis

1. violaxanthin-neoxanthin isomerase (epoxide-opening), EC 5.3.99.9
   Violaxanthin <=> Neoxanthin  (cytosol)
2. violaxanthin-neoxanthin isomerase (epoxide-opening), EC 5.3.99.9
   9'-cis-Neoxanthin <=> 9-cis-Violaxanthin  (cytosol)
Subsystem: neoxanthin biosynthesis

1. L-2,4-diaminobutyrate:2-oxoglutarate 4-aminotransferase, EC 2.6.1.76
   L-Glutamate + L-Aspartate4-semialdehyde <=> 2-Oxoglutarate + L-2,4-Diaminobutyrate  (cytosol)
   Genes: NC_011144_1_1514384_1515604
Subsystem: pyoverdine I biosynthesis

1. L-2,4-diaminobutyrate:2-oxoglutarate 4-aminotransferase, EC 2.6.1.76
   L-Glutamate + L-Aspartate4-semialdehyde <=> 2-Oxoglutarate + L-2,4-Diaminobutyrate  (cytosol)
   Genes: NC_011144_1_1514384_1515604
Subsystem: rhizobactin 1021 biosynthesis

1. L-2,4-diaminobutyrate:2-oxoglutarate 4-aminotransferase, EC 2.6.1.76
   L-Glutamate + L-Aspartate4-semialdehyde <=> 2-Oxoglutarate + L-2,4-Diaminobutyrate  (cytosol)
   Genes: NC_011144_1_1514384_1515604
Subsystem: ectoine degradation

1. L-2,4-diaminobutyrate:2-oxoglutarate 4-aminotransferase, EC 2.6.1.76
   L-Glutamate + L-Aspartate4-semialdehyde <=> 2-Oxoglutarate + L-2,4-Diaminobutyrate  (cytosol)
   Genes: NC_011144_1_1514384_1515604
Subsystem: baumannoferrin biosynthesis

1. sulfoacetaldehyde:NAD+ oxidoreductase, EC 1.2.1.73
   H2O + NAD + Sulfoacetaldehyde <=> 2 H+ + NADH + Sulfoacetate  (cytosol)
   Genes: NC_011144_1_1842043_1843404 or NC_011144_1_2233759_2232326
Subsystem: sulfoacetaldehyde degradation II

1. S-(hydroxymethyl)glutathione dehydrogenase, EC 1.1.1.284
   NAD + S-(Hydroxymethyl)glutathione => H+ + NADH + S-Formylglutathione  (cytosol)
   Genes: NC_011144_1_2270223_2269117
2. S-(hydroxymethyl)glutathione:NADP+ oxidoreductase, EC 1.1.1.284
   NADP + S-(Hydroxymethyl)glutathione => H+ + NADPH + S-Formylglutathione  (cytosol)
   Genes: NC_011144_1_2270223_2269117
Subsystem: protein S-nitrosylation and denitrosylation

1. S-adenosyl-L-methionine:gamma-tocopherol 5-O-methyltransferase, EC 2.1.1.95
   S-Adenosyl-L-methionine + gamma-Tocopherol => H+ + S-Adenosyl-homocysteine + Vitamin E  (cytosol)
   Genes: NC_011144_1_3487843_3488850
2. S-adenosyl-L-methionine:delta-tocopherol 5-O-methyltransferase, EC 2.1.1.95
   S-Adenosyl-L-methionine + delta-Tocopherol => H+ + S-Adenosyl-homocysteine + beta-Tocopherol  (cytosol)
   Genes: NC_011144_1_3487843_3488850
Subsystem: vitamin E biosynthesis (tocotrienols)

1. (E)-octaprenyl-diphosphate:isopentenyl-diphosphate octaprenyltranstransferase, EC 2.5.1.84
   Isopentenyldiphosphate + Farnesylfarnesylgeraniol => H+ + PPi + Solanesyl diphosphate  (cytosol)
   Genes: NC_011144_1_860889_861881
2. geranyl-diphosphate:isopentenyl-diphosphate transtransferase (adding 7 isopentenyl units), EC 2.5.1.84
   7 Isopentenyldiphosphate + Geranyldiphosphate => 7 H+ + 7 PPi + Solanesyl diphosphate  (cytosol)
   Genes: NC_011144_1_860889_861881
Subsystem: nonaprenyl diphosphate biosynthesis I

1. (E)-octaprenyl-diphosphate:isopentenyl-diphosphate octaprenyltranstransferase, EC 2.5.1.84
   Isopentenyldiphosphate + Farnesylfarnesylgeraniol => H+ + PPi + Solanesyl diphosphate  (cytosol)
   Genes: NC_011144_1_860889_861881
2. geranylgeranyl-diphosphate:isopentenyl-diphosphate transtransferase (adding 5 isopentenyl units), EC 2.5.1.85
   5 Isopentenyldiphosphate + Geranylgeranyl diphosphate => 5 H+ + 5 PPi + Solanesyl diphosphate  (cytosol)
Subsystem: nonaprenyl diphosphate biosynthesis II

1. Acetyl-CoA carbon-dioxide ligase, EC 2.1.3.15
   Acetyl-CoA + carboxybiotin => Malonyl-CoA + BIOT  (cytosol)
   Genes: NC_011144_1_190041_190868 and NC_011144_1_820050_820985
2. Acetyl-CoA:carbon-dioxide ligase (ADP-forming), EC 2.1.3.15
   Acetyl-CoA + Carboxybiotin-carboxyl-carrier protein => Malonyl-CoA + Holo-[carboxylase]  (cytosol)
   Genes: NC_011144_1_190041_190868 and NC_011144_1_820050_820985
Subsystem: candicidin biosynthesis

1. Malonyl-CoA:[acyl-carrier-protein] S-malonyltransferase, EC 2.3.1.86
   Malonyl-CoA + ACP => CoA + Malonyl-acyl-carrierprotein-  (cytosol)
   Genes: NC_011144_1_1326487_1327887 or NC_011144_1_1526138_1527742 or NC_011144_1_2136896_2138434 or NC_011144_1_2306868_2308439 or NC_011144_1_2389174_2390700 or NC_011144_1_2878991_2877495 or NC_011144_1_2881995_2880433 or NC_011144_1_3138353_3136779 or NC_011144_1_3489479_3490900 or NC_011144_1_3738703_3737072 or NC_011144_1_726438_727973
Subsystem: fatty acid biosynthesis (plant mitochondria)

1. Malonyl-CoA:[acyl-carrier-protein] S-malonyltransferase, EC 2.3.1.86
   Malonyl-CoA + ACP => CoA + Malonyl-acyl-carrierprotein-  (cytosol)
   Genes: NC_011144_1_1326487_1327887 or NC_011144_1_1526138_1527742 or NC_011144_1_2136896_2138434 or NC_011144_1_2306868_2308439 or NC_011144_1_2389174_2390700 or NC_011144_1_2878991_2877495 or NC_011144_1_2881995_2880433 or NC_011144_1_3138353_3136779 or NC_011144_1_3489479_3490900 or NC_011144_1_3738703_3737072 or NC_011144_1_726438_727973
Subsystem: mupirocin biosynthesis

1. Malonyl-CoA:[acyl-carrier-protein] S-malonyltransferase, EC 2.3.1.86
   Malonyl-CoA + ACP => CoA + Malonyl-acyl-carrierprotein-  (cytosol)
   Genes: NC_011144_1_1326487_1327887 or NC_011144_1_1526138_1527742 or NC_011144_1_2136896_2138434 or NC_011144_1_2306868_2308439 or NC_011144_1_2389174_2390700 or NC_011144_1_2878991_2877495 or NC_011144_1_2881995_2880433 or NC_011144_1_3138353_3136779 or NC_011144_1_3489479_3490900 or NC_011144_1_3738703_3737072 or NC_011144_1_726438_727973
Subsystem: bryostatin biosynthesis

1. Malonyl-CoA:[acyl-carrier-protein] S-malonyltransferase, EC 2.3.1.86
   Malonyl-CoA + ACP => CoA + Malonyl-acyl-carrierprotein-  (cytosol)
   Genes: NC_011144_1_1326487_1327887 or NC_011144_1_1526138_1527742 or NC_011144_1_2136896_2138434 or NC_011144_1_2306868_2308439 or NC_011144_1_2389174_2390700 or NC_011144_1_2878991_2877495 or NC_011144_1_2881995_2880433 or NC_011144_1_3138353_3136779 or NC_011144_1_3489479_3490900 or NC_011144_1_3738703_3737072 or NC_011144_1_726438_727973
Subsystem: pederin biosynthesis

1. Malonyl-CoA:[acyl-carrier-protein] S-malonyltransferase, EC 2.3.1.86
   Malonyl-CoA + ACP => CoA + Malonyl-acyl-carrierprotein-  (cytosol)
   Genes: NC_011144_1_1326487_1327887 or NC_011144_1_1526138_1527742 or NC_011144_1_2136896_2138434 or NC_011144_1_2306868_2308439 or NC_011144_1_2389174_2390700 or NC_011144_1_2878991_2877495 or NC_011144_1_2881995_2880433 or NC_011144_1_3138353_3136779 or NC_011144_1_3489479_3490900 or NC_011144_1_3738703_3737072 or NC_011144_1_726438_727973
Subsystem: PWY-8438

1. L-Glutamate:ferredoxin oxidoreductase (transaminating), EC 1.4.7.1
   2 H+ + 2-Oxoglutarate + L-Glutamine + 2 Reducedferredoxin => 2 L-Glutamate + 2 Oxidizedferredoxin  (cytosol)
   Genes: NC_011144_1_160378_155909
Subsystem: L-glutamate biosynthesis V

1. Acyl-CoA hydrolase, EC 3.1.2.20
   H2O + Acyl-CoA => 2 H+ + CoA + Carboxylic acid  (cytosol)
   Genes: NC_011144_1_103598_104401 or NC_011144_1_104516_105328
2. 2-oxobutanoate:ferredoxin 2-oxidoreductase (CoA-propionylating), EC 1.2.7.1, 1.2.7.2
   CoA + 2-Oxobutyrate + 2 Oxidizedferredoxin => CO2 + H+ + Propionyl-CoA + 2 Reducedferredoxin  (cytosol)
   Genes: NC_011143_1_152182_150575
Subsystem: 2-oxobutanoate degradation II

1. Acyl-CoA hydrolase, EC 3.1.2.20
   H2O + Acyl-CoA => 2 H+ + CoA + Carboxylic acid  (cytosol)
   Genes: NC_011144_1_103598_104401 or NC_011144_1_104516_105328
Subsystem: palmitoleate biosynthesis IV (fungi and animals)

1. Acyl-CoA hydrolase, EC 3.1.2.20
   H2O + Acyl-CoA => 2 H+ + CoA + Carboxylic acid  (cytosol)
   Genes: NC_011144_1_103598_104401 or NC_011144_1_104516_105328
Subsystem: acyl-CoA hydrolysis

1. Ammonia:ferredoxin oxidoreductase, EC 1.7.7.1
   8 H+ + Nitrite + 6 Reducedferredoxin => 2 H2O + NH3 + 6 Oxidizedferredoxin  (cytosol)
Subsystem: nitrate reduction VI (assimilatory)

1. Ferredoxin:NADP+ oxidoreductase, EC 1.18.1.2, 1.6.7.1
   H+ + NADP + 2 Reducedferredoxin => NADPH + 2 Oxidizedferredoxin  (cytosol)
   Genes: NC_011144_1_2283798_2282992
Subsystem: photosynthesis light reactions

1. pyruvate ferredoxin oxidoreductase, EC 1.2.7.1
   CO2 + H+ + Acetyl-CoA + 2 Reducedferredoxin <=> Pyruvate + CoA + 2 Oxidizedferredoxin  (cytosol)
   Genes: NC_011143_1_150531_147004
Subsystem: PYR-ACCOA-FROX

1. CoA:apo-[acyl-carrier-protein] pantetheinephosphotransferase, EC 2.7.8.7
   CoA + apo-ACP <=> H+ + Adenosine 3-5-bisphosphate + ACP  (cytosol)
   Genes: NC_011144_1_2102706_2102293
Subsystem: acyl carrier protein activation

1. CoA:apo-[acyl-carrier-protein] pantetheinephosphotransferase, EC 2.7.8.7
   CoA + apo-ACP <=> H+ + Adenosine 3-5-bisphosphate + ACP  (cytosol)
   Genes: NC_011144_1_2102706_2102293
Subsystem: acyl carrier protein metabolism

1. CoA:apo-[acyl-carrier-protein] pantetheinephosphotransferase, EC 2.7.8.7
   CoA + apo-ACP <=> H+ + Adenosine 3-5-bisphosphate + ACP  (cytosol)
   Genes: NC_011144_1_2102706_2102293
Subsystem: petrobactin biosynthesis

1. Rubredoxin:NAD+ oxidoreductase, EC 1.18.1.3
   H+ + NAD + 2 Reduced rubredoxin <=> NADH + 2 Oxidized rubredoxin  (cytosol)
   Genes: NC_011144_1_211762_212961
2. Ferredoxin:NAD oxidoreductase, EC 1.18.1.3
   H+ + NAD + 2 Reducedferredoxin => NADH + 2 Oxidizedferredoxin  (cytosol)
   Genes: NC_011144_1_211762_212961
Subsystem: FD-NADH-OXIDO

1. NADH:ubiquinone oxidoreductase, EC 7.1.1.2, 1.6.5.3
   H+ + NADH + Q => NAD + QH2  (cytosol)
   Genes: (NC_011144_1_2007432_2006074 and NC_011144_1_2012532_2011480 and NC_011144_1_2015892_2014654) or NC_011144_1_2891054_2890089 or NC_011144_1_3121234_3122793 or NC_011144_1_821078_822043
Subsystem: NADH to cytochrome bo oxidase electron transfer II

1. NADH:ubiquinone oxidoreductase, EC 7.1.1.2, 1.6.5.3
   H+ + NADH + Q => NAD + QH2  (cytosol)
   Genes: (NC_011144_1_2007432_2006074 and NC_011144_1_2012532_2011480 and NC_011144_1_2015892_2014654) or NC_011144_1_2891054_2890089 or NC_011144_1_3121234_3122793 or NC_011144_1_821078_822043
Subsystem: NADH to cytochrome bd oxidase electron transfer II

1. NADH:ubiquinone oxidoreductase, EC 7.1.1.2, 1.6.5.3
   H+ + NADH + Q => NAD + QH2  (cytosol)
   Genes: (NC_011144_1_2007432_2006074 and NC_011144_1_2012532_2011480 and NC_011144_1_2015892_2014654) or NC_011144_1_2891054_2890089 or NC_011144_1_3121234_3122793 or NC_011144_1_821078_822043
2. NarA, EC 1.7.5.1
   Nitrate + Ubiquinol-8 => H2O + Nitrite + Ubiquinone-8  (cytosol)
   Genes: NC_011144_1_744962_748693 and NC_011144_1_748699_750183
Subsystem: nitrate reduction VIIIb (dissimilatory)

1. NADH:ubiquinone oxidoreductase, EC 7.1.1.2, 1.6.5.3
   H+ + NADH + Q => NAD + QH2  (cytosol)
   Genes: (NC_011144_1_2007432_2006074 and NC_011144_1_2012532_2011480 and NC_011144_1_2015892_2014654) or NC_011144_1_2891054_2890089 or NC_011144_1_3121234_3122793 or NC_011144_1_821078_822043
Subsystem: menaquinol-4 biosynthesis II

1. Protein arginine iminohydrolase, EC 3.5.3.15
   H2O + L-Arginyl-protein <=> NH3 + Protein L-citrulline  (cytosol)
   Genes: NC_011144_1_319000_319977
Subsystem: protein citrullination

1. ATP:1-phosphatidyl-1D-myo-inositol-4-phosphate 5-phosphotransferase, EC 2.7.1.68
   ATP + Phosphatidylinositol 4-phosphate <=> ADP + Phosphatidylinositol-4,5-bisphosphate  (cytosol)
   Genes: NC_011144_1_958925_958176
2. 1-Phosphatidyl-1D-myo-inositol-4,5-bisphosphate inositoltrisphosphohydrolase, EC 3.1.4.11
   H2O + Phosphatidylinositol-4,5-bisphosphate => 1,2-Diacyl-sn-glycerol + Ins(1,4,5)P3  (cytosol)
   Genes: NC_011144_1_1044853_1045779
Subsystem: D-myo-inositol (1,4,5)-trisphosphate biosynthesis

1. 1-Phosphatidyl-1D-myo-inositol-4,5-bisphosphate inositoltrisphosphohydrolase, EC 3.1.4.11
   H2O + Phosphatidylinositol-4,5-bisphosphate => 1,2-Diacyl-sn-glycerol + Ins(1,4,5)P3  (cytosol)
   Genes: NC_011144_1_1044853_1045779
Subsystem: D-myo-inositol-5-phosphate metabolism

1. 1-Phosphatidyl-1D-myo-inositol-4,5-bisphosphate inositoltrisphosphohydrolase, EC 3.1.4.11
   H2O + Phosphatidylinositol-4,5-bisphosphate => 1,2-Diacyl-sn-glycerol + Ins(1,4,5)P3  (cytosol)
   Genes: NC_011144_1_1044853_1045779
Subsystem: 2-arachidonoylglycerol biosynthesis

1. ATP:1-phosphatidyl-1D-myo-inositol-4-phosphate 5-phosphotransferase, EC 2.7.1.68
   ATP + Phosphatidylinositol 4-phosphate <=> ADP + Phosphatidylinositol-4,5-bisphosphate  (cytosol)
   Genes: NC_011144_1_958925_958176
Subsystem: 3-phosphoinositide biosynthesis

1. tRNA-guanine:queuine tRNA-ribosyltransferase, EC 2.4.2.29
   Base Q + tRNA guanine <=> H+ + Guanine + tRNA queuine  (cytosol)
   Genes: NC_011144_1_1587029_1588087
Subsystem: queuosine biosynthesis

1. tRNA-guanine:queuine tRNA-ribosyltransferase, EC 2.4.2.29
   Base Q + tRNA guanine <=> H+ + Guanine + tRNA queuine  (cytosol)
   Genes: NC_011144_1_1587029_1588087
Subsystem: queuosine biosynthesis III (queuosine salvage)

1. (R)-benzylsuccinyl-CoA:electron transfer flavoprotein oxidoreductase, EC 1.3.8.3
   H+ + Benzylsuccinyl-CoA + Electron-transferring flavoprotein => E-Phenylitaconyl-CoA + Reduced electron-transferring flavoprotein  (cytosol)
   Genes: NC_011144_1_3681220_3682371
Subsystem: toluene degradation to benzoyl-CoA (anaerobic)

1. octanoyl-[acp]:protein N6-octanoyltransferase, EC 2.3.1.181
   Octanoyl-ACP + Apoprotein => H+ + ACP + Protein N6-(octanoyl)lysine  (cytosol)
   Genes: NC_011144_1_1457689_1457069
Subsystem: PWY0-501-1

1. octanoyl-[acp]:protein N6-octanoyltransferase, EC 2.3.1.181
   Octanoyl-ACP + Apoprotein => H+ + ACP + Protein N6-(octanoyl)lysine  (cytosol)
   Genes: NC_011144_1_1457689_1457069
Subsystem: lipoate biosynthesis and incorporation I

1. octanoyl-[acp]:protein N6-octanoyltransferase, EC 2.3.1.181
   Octanoyl-ACP + Apoprotein => H+ + ACP + Protein N6-(octanoyl)lysine  (cytosol)
   Genes: NC_011144_1_1457689_1457069
Subsystem: lipoate biosynthesis and incorporation III (Bacillus)

1. octanoyl-[acp]:protein N6-octanoyltransferase, EC 2.3.1.181
   Octanoyl-ACP + Apoprotein => H+ + ACP + Protein N6-(octanoyl)lysine  (cytosol)
   Genes: NC_011144_1_1457689_1457069
Subsystem: lipoate biosynthesis and incorporation (yeast)

1. D-Amino acid dehydrogenase, EC 1.4.99.6
   H+ + H2O + FAD + D-Alanine => Pyruvate + NH3 + FADH2  (cytosol)
   Genes: NC_011144_1_737345_736326
Subsystem: D-arginine degradation

1. ATP:(R)-glycerate 2-phosphotransferase, EC 2.7.1.165
   ATP + Glycerate => H+ + ADP + 2-Phospho-D-glycerate  (cytosol)
Subsystem: 2-O-alpha-mannosyl-D-glycerate degradation

1. Glycolate oxidase, EC 1.1.99.14
   Glycolate + Ubiquinone-8 => Glyoxalate + Ubiquinol-8  (cytosol)
   Genes: NC_011144_1_3441906_3440689 and NC_011144_1_3444520_3443075
2. Glycolate:(FAD) 2-oxidoreductase, EC 1.1.99.14
   H+ + FAD + Glycolate => Glyoxalate + FADH2  (cytosol)
   Genes: NC_011144_1_3441906_3440689 and NC_011144_1_3444520_3443075
Subsystem: glycolate and glyoxylate degradation III

1. (2E,6E)-farnesyl-diphosphate:isopentenyl-diphosphate farnesyltranstransferase (adding 5 isopentenyl units), EC 2.5.1.90
   5 Isopentenyldiphosphate + Farnesyldiphosphate => 5 H+ + 5 PPi + Farnesylfarnesylgeraniol  (cytosol)
   Genes: NC_011144_1_860889_861881
Subsystem: octaprenyl diphosphate biosynthesis

1. acetyl-CoA:acetoin O-acetyltransferase, EC 2.3.1.190
   NAD + CoA + ACTN => H+ + NADH + Acetyl-CoA + Acetaldehyde  (cytosol)
   Genes: (NC_011143_1_136174_137127 or NC_011143_1_51556_52482 or NC_011144_1_1954855_1953890 or NC_011144_1_2393275_2394120) and NC_011144_1_1953398_1952442
Subsystem: acetoin degradation

1. CDP-2,3-di-O-geranylgeranyl-sn-glyceroserine O-archaetidyltransferase, EC 2.7.8.39
   L-Serine + CDP-2,3-digeranylgeranyl-sn-glycerol => H+ + CMP + 2,3-di-O-geranylgeranyl-sn-glyceroserine  (cytosol)
   Genes: NC_011144_1_2299075_2298038
2. CDP-digeranyl-sn-glycero-myo-inositol 3-phosphatidyltransferase, EC 2.7.8.39
   L-Inositol + CDP-2,3-digeranylgeranyl-sn-glycerol => H+ + CMP + 2,3-di-O-geranyl-sn-glycero-1-phospho-myo-inositol  (cytosol)
   Genes: NC_011144_1_2299075_2298038
Subsystem: C25,25 CDP-archaeol biosynthesis

1. (2E,6E)-farnesyl-diphosphate:isopentenyl-diphosphate farnesyltranstransferase (adding 7 isopentenyl units), EC 2.5.1.91
   7 Isopentenyldiphosphate + Farnesyldiphosphate => 7 H+ + 7 PPi + all trans Decaprenyl diphosphate  (cytosol)
Subsystem: all-trans-decaprenyl diphosphate biosynthesis

1. ATP phosphohydrolase (disaccharide-importing), EC 3.6.3.18
   H2O [cytosol] + ATP [cytosol] + Maltoheptaose [extracellular space] => H+ [cytosol] + ADP [cytosol] + Phosphate [cytosol] + Maltoheptaose [cytosol]
   Genes: NC_011144_1_1388270_1387332
2. ATP phosphohydrolase (disaccharide-importing), EC 3.6.3.18
   H2O [cytosol] + ATP [cytosol] + TRHL [extracellular space] => H+ [cytosol] + TRHL [cytosol] + ADP [cytosol] + Phosphate [cytosol]
   Genes: NC_011144_1_1388270_1387332
Subsystem: LNT-DEGRADATION

1. malolactic enzyme, EC 4.1.1.101
   H+ + L-Malate => CO2 + L-Lactate  (cytosol)
   Genes: NC_011144_1_3871531_3870332
Subsystem: L-malate degradation I

1. NarA, EC 1.7.5.1
   Nitrate + Ubiquinol-8 => H2O + Nitrite + Ubiquinone-8  (cytosol)
   Genes: NC_011144_1_744962_748693 and NC_011144_1_748699_750183
Subsystem: nitrate reduction I (denitrification)

1. NarA, EC 1.7.5.1
   Nitrate + Ubiquinol-8 => H2O + Nitrite + Ubiquinone-8  (cytosol)
   Genes: NC_011144_1_744962_748693 and NC_011144_1_748699_750183
Subsystem: nitrate reduction III (dissimilatory)

1. NarA, EC 1.7.5.1
   Nitrate + Ubiquinol-8 => H2O + Nitrite + Ubiquinone-8  (cytosol)
   Genes: NC_011144_1_744962_748693 and NC_011144_1_748699_750183
Subsystem: nitrate reduction VIII (dissimilatory)

1. NarA, EC 1.7.5.1
   Nitrate + Ubiquinol-8 => H2O + Nitrite + Ubiquinone-8  (cytosol)
   Genes: NC_011144_1_744962_748693 and NC_011144_1_748699_750183
Subsystem: nitrate reduction IX (dissimilatory)

1. NarA, EC 1.7.5.1
   Nitrate + Ubiquinol-8 => H2O + Nitrite + Ubiquinone-8  (cytosol)
   Genes: NC_011144_1_744962_748693 and NC_011144_1_748699_750183
Subsystem: nitrate reduction VII (denitrification)

1. (2E,6E)-farnesyl-diphosphate:isopentenyl-diphosphate farnesyltranstransferase (adding 3 isopentenyl units), EC 2.5.1.83
   3 Isopentenyldiphosphate + Farnesyldiphosphate => 3 H+ + 3 PPi + all-trans-Hexaprenyl diphosphate  (cytosol)
Subsystem: hexaprenyl diphosphate biosynthesis

1. 1-hydroxyphenazine synthase, EC 1.3.8.13
   H+ + O2 + NADH + phenazine-1-carboxylic acid <=> CO2 + H2O + NAD + 1-hydroxyphenazine  (cytosol)
Subsystem: 4-toluenecarboxylate degradation

1. 1-hydroxyphenazine synthase, EC 1.3.8.13
   H+ + O2 + NADH + phenazine-1-carboxylic acid <=> CO2 + H2O + NAD + 1-hydroxyphenazine  (cytosol)
Subsystem: L-carnitine degradation I

1. 1-hydroxyphenazine synthase, EC 1.3.8.13
   H+ + O2 + NADH + phenazine-1-carboxylic acid <=> CO2 + H2O + NAD + 1-hydroxyphenazine  (cytosol)
Subsystem: citrate lyase activation

1. pheophorbide-a,NADPH:oxygen oxidoreductase (biladiene-forming), EC 1.14.15.17, 1.14.12.20
   H+ + O2 + NADPH + Pheophorbide a <=> NADP + Red chlorophyll catabolite  (cytosol)
   Genes: NC_011144_1_3569572_3570603
Subsystem: chlorophyll a degradation I

1. pheophorbide-a,NADPH:oxygen oxidoreductase (biladiene-forming), EC 1.14.15.17, 1.14.12.20
   H+ + O2 + NADPH + Pheophorbide a <=> NADP + Red chlorophyll catabolite  (cytosol)
   Genes: NC_011144_1_3569572_3570603
Subsystem: chlorophyll a degradation II

1. futalosine ribohydrolase, EC 3.2.2.26
   H2O + Futalosine <=> HYXN + Dehypoxanthine futalosine  (cytosol)
Subsystem: 1,4-dihydroxy-6-naphthoate biosynthesis I

1. L-methionine:2-oxo-acid aminotransferase, EC 2.6.1.88
   L-Methionine + 2-Oxo acid <=> H+ + 4-methylthio 2-oxobutyrate + L-Amino acid  (cytosol)
   Genes: NC_011144_1_3562744_3563871
Subsystem: L-homomethionine biosynthesis

1. L-methionine:2-oxo-acid aminotransferase, EC 2.6.1.88
   L-Methionine + 2-Oxo acid <=> H+ + 4-methylthio 2-oxobutyrate + L-Amino acid  (cytosol)
   Genes: NC_011144_1_3562744_3563871
Subsystem: dimethylsulfoniopropanoate biosynthesis III (algae and phytoplankton)

1. L-erythro-4-Hydroxyglutamate:2-oxoglutarate aminotransferase, EC 2.6.1.1
   2-Oxoglutarate + (2S,4R)-2-amino-4-hydroxypentanedioate <=> L-Glutamate + (2R)-2-hydroxy-4-oxopentanedioate  (cytosol)
   Genes: NC_011144_1_2597668_2598834
2. D-4-Hydroxy-2-oxoglutarate glyoxylate-lyase, EC 4.1.2.55, 4.1.2.14
   (2R)-2-hydroxy-4-oxopentanedioate <=> Pyruvate + Glyoxalate  (cytosol)
   Genes: NC_011144_1_3684055_3683492
Subsystem: trans-4-hydroxy-L-proline degradation I

1. D-Mannitol-1-phosphate:NAD+ 5-oxidoreductase, EC 1.1.1.140
   NAD + D-mannitol-1-phosphate <=> H+ + NADH + 6-O-phosphonato-beta-D-fructofuranose  (cytosol)
Subsystem: mannitol degradation I

1. 3-hydroxypropionate:NADP+ oxidoreductase, EC 1.1.1.298
   H+ + NADPH + 3-Oxopropanoate => NADP + Hydracrylic acid  (cytosol)
Subsystem: uracil degradation III

1. ADP-ribose 1''-phosphate phosphohydrolase, EC 3.1.3.84
   H2O + ADP ribose 1''-phosphate => Phosphate + ADPribose  (cytosol)
Subsystem: tRNA splicing I

1. RXN-9787, EC 2.8.1.7
   L-Cysteine + a [ThiI sulfur-carrier protein]-L-cysteine => L-Alanine + a ThiI persulfide  (cytosol)
   Genes: NC_011144_1_1925467_1924274
2. RXN-9788, EC 2.8.1.7
   2 Reducedferredoxin + a ThiI persulfide + Adenylated-ThiS-Proteins => AMP + 2 Oxidizedferredoxin + a [ThiI sulfur-carrier protein]-L-cysteine + C-terminal Gly-NH-CH(2)-C(O)SH residue  (cytosol)
   Genes: NC_011144_1_1925467_1924274
Subsystem: L-alanine biosynthesis III

1. RXN-9787, EC 2.8.1.7
   L-Cysteine + a [ThiI sulfur-carrier protein]-L-cysteine => L-Alanine + a ThiI persulfide  (cytosol)
   Genes: NC_011144_1_1925467_1924274
2. RXN-9788, EC 2.8.1.7
   2 Reducedferredoxin + a ThiI persulfide + Adenylated-ThiS-Proteins => AMP + 2 Oxidizedferredoxin + a [ThiI sulfur-carrier protein]-L-cysteine + C-terminal Gly-NH-CH(2)-C(O)SH residue  (cytosol)
   Genes: NC_011144_1_1925467_1924274
Subsystem: molybdopterin biosynthesis

1. RXN-9787, EC 2.8.1.7
   L-Cysteine + a [ThiI sulfur-carrier protein]-L-cysteine => L-Alanine + a ThiI persulfide  (cytosol)
   Genes: NC_011144_1_1925467_1924274
2. RXN-9788, EC 2.8.1.7
   2 Reducedferredoxin + a ThiI persulfide + Adenylated-ThiS-Proteins => AMP + 2 Oxidizedferredoxin + a [ThiI sulfur-carrier protein]-L-cysteine + C-terminal Gly-NH-CH(2)-C(O)SH residue  (cytosol)
   Genes: NC_011144_1_1925467_1924274
Subsystem: [2Fe-2S] iron-sulfur cluster biosynthesis

1. RXN-9787, EC 2.8.1.7
   L-Cysteine + a [ThiI sulfur-carrier protein]-L-cysteine => L-Alanine + a ThiI persulfide  (cytosol)
   Genes: NC_011144_1_1925467_1924274
2. RXN-9788, EC 2.8.1.7
   2 Reducedferredoxin + a ThiI persulfide + Adenylated-ThiS-Proteins => AMP + 2 Oxidizedferredoxin + a [ThiI sulfur-carrier protein]-L-cysteine + C-terminal Gly-NH-CH(2)-C(O)SH residue  (cytosol)
   Genes: NC_011144_1_1925467_1924274
Subsystem: bis(guanylyl molybdopterin) cofactor sulfurylation

1. RXN-9787, EC 2.8.1.7
   L-Cysteine + a [ThiI sulfur-carrier protein]-L-cysteine => L-Alanine + a ThiI persulfide  (cytosol)
   Genes: NC_011144_1_1925467_1924274
2. RXN-9788, EC 2.8.1.7
   2 Reducedferredoxin + a ThiI persulfide + Adenylated-ThiS-Proteins => AMP + 2 Oxidizedferredoxin + a [ThiI sulfur-carrier protein]-L-cysteine + C-terminal Gly-NH-CH(2)-C(O)SH residue  (cytosol)
   Genes: NC_011144_1_1925467_1924274
Subsystem: cytidylyl molybdenum cofactor sulfurylation

1. 5-hydroxybenzimidazole synthase, EC 4.1.99.23
   NADH + S-Adenosyl-L-methionine + AIR => H+ + NH3 + Phosphate + NAD + Formate + L-Methionine + 5'-Deoxyadenosine + 5-hydroxybenzimidazole  (cytosol)
   Genes: NC_011144_1_3325506_3323752
Subsystem: 5,6-dimethylbenzimidazole biosynthesis II (anaerobic)

1. 5-hydroxybenzimidazole synthase, EC 4.1.99.23
   NADH + S-Adenosyl-L-methionine + AIR => H+ + NH3 + Phosphate + NAD + Formate + L-Methionine + 5'-Deoxyadenosine + 5-hydroxybenzimidazole  (cytosol)
   Genes: NC_011144_1_3325506_3323752
Subsystem: PWY-8095

1. 5-hydroxybenzimidazole synthase, EC 4.1.99.23
   NADH + S-Adenosyl-L-methionine + AIR => H+ + NH3 + Phosphate + NAD + Formate + L-Methionine + 5'-Deoxyadenosine + 5-hydroxybenzimidazole  (cytosol)
   Genes: NC_011144_1_3325506_3323752
Subsystem: PWY-8096

1. 5-hydroxybenzimidazole synthase, EC 4.1.99.23
   NADH + S-Adenosyl-L-methionine + AIR => H+ + NH3 + Phosphate + NAD + Formate + L-Methionine + 5'-Deoxyadenosine + 5-hydroxybenzimidazole  (cytosol)
   Genes: NC_011144_1_3325506_3323752
Subsystem: PWY-8097

1. formate:CoB-CoM heterodisulfide,ferredoxin reductase, EC 1.8.98.6
   H+ + 2 Formate + 2 Oxidizedferredoxin + CoM-S-S-CoB => 2 CO2 + 2 Reducedferredoxin + CoM + HTP  (cytosol)
   Genes: NC_011144_1_1069117_1071741
Subsystem: coenzyme B/coenzyme M regeneration V (formate-dependent)

1. sulfoquinovose isomerase, EC 5.3.1.31
   6-deoxy-6-sulfo-D-glucopyranose <=> 6-deoxy-6-sulfo-D-fructofuranose  (cytosol)
Subsystem: sulfoquinovose degradation I

1. sulfoquinovose isomerase, EC 5.3.1.31
   6-deoxy-6-sulfo-D-glucopyranose <=> 6-deoxy-6-sulfo-D-fructofuranose  (cytosol)
Subsystem: sulfoquinovose degradation III

1. sulfoquinovose isomerase, EC 5.3.1.31
   6-deoxy-6-sulfo-D-glucopyranose <=> 6-deoxy-6-sulfo-D-fructofuranose  (cytosol)
Subsystem: sulfoquinovose degradation V

1. sulfoquinovose isomerase, EC 5.3.1.31
   6-deoxy-6-sulfo-D-glucopyranose <=> 6-deoxy-6-sulfo-D-fructofuranose  (cytosol)
Subsystem: sulfoquinovose degradation VI

1. LDH-Etf complex (electron bifurcating), EC 1.3.1.110
   2 NAD + L-Lactate + 2 Reducedferredoxin => Pyruvate + 2 NADH + 2 Oxidizedferredoxin  (cytosol)
   Genes: NC_011144_1_3444520_3443075
2. LDH-Etf complex (electron bifurcating), EC 1.3.1.110
   2 NAD + D-Lactate + 2 Reducedferredoxin => Pyruvate + 2 NADH + 2 Oxidizedferredoxin  (cytosol)
   Genes: NC_011144_1_3444520_3443075
Subsystem: LDH-ETF-PWY

1. Extracellular xylan degradation, EC 3.2.1.8
   49 H2O + Xylan-b-1-4-e0 => 50 Xylooligo-b-1-4-e0  (extracellular space)
2. Extracellular xylooligosaccharide degradation, EC 3.2.1.37
   9 H2O + Xylooligo-b-1-4-e0 => 10 Xylose  (extracellular space)
   Genes: NC_011144_1_2819837_2818227 or NC_011144_1_2844251_2842761
Subsystem: (1,4)-beta-D-xylan degradation

1. Extracellular xylan degradation, EC 3.2.1.8
   49 H2O + Xylan-b-1-4-e0 => 50 Xylooligo-b-1-4-e0  (extracellular space)
Subsystem: cellulose and hemicellulose degradation (cellulolosome)